Glycerophospholipid metabolism in an organism or community that the file does not name
Subsystem of NL_bin_6_pep (JianfengLiu1/Biohydrogen_GEMs_iMeta), a genome-scale metabolic model of an organism or community that the file does not name. It holds 55 reactions and 5 genes.
The model file names no subsystems; reactions are grouped by the subsystem or pathway that their identifiers have in BiGG, VMH, KEGG or MetaCyc, so a group may be only a fragment of its pathway.

1. 2-acyl-glycerophospho-ethanolamine acyltransferase (n-C14:0) (2AGPEAT140)
   2-Acyl-sn-glycero-3-phosphoethanolamine (n-C14:0) + ATP + Tetradecanoate (n-C14:0) -> AMP + Phosphatidylethanolamine (ditetradecanoyl, n-C14:0) + Diphosphate  (cytosol)
   Genes: NL_bin_6_GM000477
   MetaNetX MNXR94758

2. 2-acyl-glycerophospho-ethanolamine acyltransferase (n-C16:0) (2AGPEAT160), EC 2.3.1.40
   2-Acyl-sn-glycero-3-phosphoethanolamine (n-C16:0) + ATP + Hexadecanoate (n-C16:0) -> AMP + Phosphatidylethanolamine (dihexadecanoyl, n-C16:0) + Diphosphate  (cytosol)
   Genes: NL_bin_6_GM000477
   MetaNetX MNXR94760

3. 2-acyl-glycerophospho-ethanolamine acyltransferase (n-C18:0) (2AGPEAT180), EC 2.3.1.40
   2-Acyl-sn-glycero-3-phosphoethanolamine (n-C18:0) + ATP + Octadecanoate (n-C18:0) -> AMP + Phosphatidylethanolamine (dioctadecanoyl, n-C18:0) + Diphosphate  (cytosol)
   Genes: NL_bin_6_GM000477
   MetaNetX MNXR94762

4. 2-acyl-glycerophospho-ethanolamine acyltransferase (n-C18:1) (2AGPEAT181)
   2-Acyl-sn-glycero-3-phosphoethanolamine (n-C18:1) + ATP + Octadecenoate (n-C18:1) -> AMP + Phosphatidylethanolamine (dioctadec-11-enoyl, n-C18:1) + Diphosphate  (cytosol)
   Genes: NL_bin_6_GM000477
   MetaNetX MNXR94763

5. 2-acyl-glycerophospho-glycerol acyltransferase (n-C14:0) (2AGPGAT140)
   2-Acyl-sn-glycero-3-phosphoglycerol (n-C14:0) + ATP + Tetradecanoate (n-C14:0) -> AMP + Phosphatidylglycerol (ditetradecanoyl, n-C14:0) + Diphosphate  (cytosol)
   Genes: NL_bin_6_GM000477
   MetaNetX MNXR94772

6. 2-acyl-glycerophospho-glycerol acyltransferase (n-C16:0) (2AGPGAT160)
   2-Acyl-sn-glycero-3-phosphoglycerol (n-C16:0) + ATP + Hexadecanoate (n-C16:0) -> AMP + Phosphatidylglycerol (dihexadecanoyl, n-C16:0) + Diphosphate  (cytosol)
   Genes: NL_bin_6_GM000477
   MetaNetX MNXR94774

7. 2-acyl-glycerophospho-glycerol acyltransferase (n-C18:0) (2AGPGAT180)
   2-Acyl-sn-glycero-3-phosphoglycerol (n-C18:0) + ATP + Octadecanoate (n-C18:0) -> AMP + Phosphatidylglycerol (dioctadecanoyl, n-C18:0) + Diphosphate  (cytosol)
   Genes: NL_bin_6_GM000477
   MetaNetX MNXR94776

8. 2-acyl-glycerophospho-glycerol acyltransferase (n-C18:1) (2AGPGAT181)
   2-Acyl-sn-glycero-3-phosphoglycerol (n-C18:1) + ATP + Octadecenoate (n-C18:1) -> AMP + Phosphatidylglycerol (dioctadec-11-enoyl, n-C18:1) + Diphosphate  (cytosol)
   Genes: NL_bin_6_GM000477
   MetaNetX MNXR94777

9. Acyl-(acyl carrier protein):phosphate acyltransferase (C12:0) (ACPPAT120)
   Dodecanoyl-ACP (n-C12:0ACP) + H+ + Phosphate -> Acyl carrier protein + Dodecanoly-phosphate (n-C12:0)  (cytosol)
   Genes: NL_bin_6_GM001542
   MetaNetX MNXR95395

10. Acylphosphatase (C12:0) (APH120)
   Dodecanoly-phosphate (n-C12:0) + H2O -> Dodecanoate (n-C12:0) + 2 H+ + Phosphate  (cytosol)
   MetaNetX MNXR95876

11. 2-acyl-glycerophospho-ethanolamine acyltransferase (n-C12:0) (2AGPEAT120)
   2-Acyl-sn-glycero-3-phosphoethanolamine (n-C12:0) + ATP + Dodecanoate (n-C12:0) -> AMP + Phosphatidylethanolamine (didodecanoyl, n-C12:0) + Diphosphate  (cytosol)
   Genes: NL_bin_6_GM000477
   MetaNetX MNXR94757

12. 2-acyl-glycerophospho-glycerol acyltransferase (n-C12:0) (2AGPGAT120)
   2-Acyl-sn-glycero-3-phosphoglycerol (n-C12:0) + ATP + Dodecanoate (n-C12:0) -> AMP + Phosphatidylglycerol (didodecanoyl, n-C12:0) + Diphosphate  (cytosol)
   Genes: NL_bin_6_GM000477
   MetaNetX MNXR94771

13. Acyl-(acyl carrier protein):phosphate acyltransferase (C14:1) (ACPPAT141)
   H+ + Phosphate + Cis-tetradec-7-enoyl-[acyl-carrier protein] (n-C14:1) -> Acyl carrier protein + Tetradecanoyl-phosphate (n-C14:1)  (cytosol)
   Genes: NL_bin_6_GM001542
   MetaNetX MNXR95397

14. Acylphosphatase (C14:1) (APH141)
   H2O + Tetradecanoyl-phosphate (n-C14:1) -> 2 H+ + Phosphate + Tetradecenoate (n-C14:1)  (cytosol)
   MetaNetX MNXR95878

15. 2-acyl-glycerophospho-ethanolamine acyltransferase (n-C14:1) (2AGPEAT141)
   2-Acyl-sn-glycero-3-phosphoethanolamine (n-C14:1) + ATP + Tetradecenoate (n-C14:1) -> AMP + Phosphatidylethanolamine (ditetradec-7-enoyl, n-C14:1) + Diphosphate  (cytosol)
   Genes: NL_bin_6_GM000477
   MetaNetX MNXR94759

16. 2-acyl-glycerophospho-glycerol acyltransferase (n-C14:1) (2AGPGAT141)
   2-Acyl-sn-glycero-3-phosphoglycerol (n-C14:1) + ATP + Tetradecenoate (n-C14:1) -> AMP + Phosphatidylglycerol (ditetradec-7-enoyl, n-C14:1) + Diphosphate  (cytosol)
   Genes: NL_bin_6_GM000477
   MetaNetX MNXR94773

17. Acyl-(acyl carrier protein):phosphate acyltransferase (C16:1) (ACPPAT161)
   H+ + Cis-hexadec-9-enoyl-[acyl-carrier protein] (n-C16:1) + Phosphate -> Acyl carrier protein + Hexadecanoyl-phosphate (n-C16:1)  (cytosol)
   Genes: NL_bin_6_GM001542
   MetaNetX MNXR95399

18. Acylphosphatase (C16:1) (APH161)
   H2O + Hexadecanoyl-phosphate (n-C16:1) -> 2 H+ + Hexadecenoate (n-C16:1) + Phosphate  (cytosol)
   MetaNetX MNXR95880

19. 2-acyl-glycerophospho-ethanolamine acyltransferase (n-C16:1) (2AGPEAT161)
   2-Acyl-sn-glycero-3-phosphoethanolamine (n-C16:1) + ATP + Hexadecenoate (n-C16:1) -> AMP + Phosphatidylethanolamine (dihexadec-9enoyl, n-C16:1) + Diphosphate  (cytosol)
   Genes: NL_bin_6_GM000477
   MetaNetX MNXR94761

20. 2-acyl-glycerophospho-glycerol acyltransferase (n-C16:1) (2AGPGAT161)
   2-Acyl-sn-glycero-3-phosphoglycerol (n-C16:1) + ATP + Hexadecenoate (n-C16:1) -> AMP + Phosphatidylglycerol (dihexadec-9-enoyl, n-C16:1) + Diphosphate  (cytosol)
   Genes: NL_bin_6_GM000477
   MetaNetX MNXR94775

21. Diacylglycerol kinase (n-C14:0) (DAGK140)
   1,2-Diacyl-sn-glycerol (ditetradecanoyl, n-C14:0) + ATP -> ADP + H+ + 1,2-ditetradecanoyl-sn-glycerol 3-phosphate  (cytosol)
   MetaNetX MNXR97092

22. CDP-diacylglycerol synthetase (n-C14:0) (DASYN140), EC 2.7.7.41
   CTP + H+ + 1,2-ditetradecanoyl-sn-glycerol 3-phosphate -> CDP-1,2-ditetradecanoylglycerol + Diphosphate  (cytosol)
   MetaNetX MNXR97155

23. Phosphatidylglycerol synthase (n-C14:0) (PGSA140)
   CDP-1,2-ditetradecanoylglycerol + Glycerol 3-phosphate -> CMP + H+ + Phosphatidylglycerophosphate (ditetradecanoyl, n-C14:0)  (cytosol)
   Genes: NL_bin_6_GM001344
   MetaNetX MNXR102590

24. Glycerol 3 phosphate dehydrogenase  NAD (G3PD1ir), EC 1.1.1.8, 1.1.1.94
   Dihydroxyacetone phosphate + H+ + NADH <-> Glycerol 3-phosphate + NAD+  (cytosol)
   Genes: NL_bin_6_GM001324
   Rhea 11092, 11093; KEGG R00842; MetaNetX MNXR99876

25. Glycerol-3-phosphate acyltransferase (C12:0) (G3PAT120), EC 2.3.1.15
   Dodecanoyl-ACP (n-C12:0ACP) + Glycerol 3-phosphate -> 1-dodecanoyl-sn-glycerol 3-phosphate + Acyl carrier protein  (cytosol)
   Genes: NL_bin_6_GM001542
   MetaNetX MNXR99854

26. 1-tetradecanoyl-sn-glycerol 3-phosphate O-acyltransferase (n-C12:0) (AGPAT120), EC 2.3.1.51
   1-dodecanoyl-sn-glycerol 3-phosphate + Dodecanoyl-ACP (n-C12:0ACP) -> Acyl carrier protein + 1,2-didodecanoyl-sn-glycerol 3-phosphate  (cytosol)
   Genes: NL_bin_6_GM001375
   MetaNetX MNXR95558

27. CDP-diacylglycerol synthetase (n-C12:0) (DASYN120), EC 2.7.7.41
   CTP + H+ + 1,2-didodecanoyl-sn-glycerol 3-phosphate -> CDP-1,2-didodecanoylglycerol + Diphosphate  (cytosol)
   MetaNetX MNXR97154

28. Phosphatidylglycerol synthase (n-C12:0) (PGSA120), EC 2.7.8.5
   CDP-1,2-didodecanoylglycerol + Glycerol 3-phosphate -> CMP + H+ + Phosphatidylglycerophosphate (didodecanoyl, n-C12:0)  (cytosol)
   Genes: NL_bin_6_GM001344
   MetaNetX MNXR102589

29. Glycerol-3-phosphate acyltransferase (C16:1) (G3PAT161), EC 2.3.1.15
   Glycerol 3-phosphate + Cis-hexadec-9-enoyl-[acyl-carrier protein] (n-C16:1) -> 1-hexadec-9-enoyl-sn-glycerol 3-phosphate + Acyl carrier protein  (cytosol)
   Genes: NL_bin_6_GM001542
   MetaNetX MNXR99859

30. 1-hexadec-7-enoyl-sn-glycerol 3-phosphate O-acyltransferase (n-C16:1) (AGPAT161), EC 2.3.1.51
   1-hexadec-9-enoyl-sn-glycerol 3-phosphate + Cis-hexadec-9-enoyl-[acyl-carrier protein] (n-C16:1) -> Acyl carrier protein + 1,2-dihexadec-9-enoyl-sn-glycerol 3-phosphate  (cytosol)
   Genes: NL_bin_6_GM001375
   MetaNetX MNXR95564

31. CDP-diacylglycerol synthetase (n-C16:1) (DASYN161), EC 2.7.7.41
   CTP + H+ + 1,2-dihexadec-9-enoyl-sn-glycerol 3-phosphate -> CDP-1,2-dihexadec-9-enoylglycerol + Diphosphate  (cytosol)
   MetaNetX MNXR97159

32. Phosphatidylglycerol synthase (n-C16:1) (PGSA161), EC 2.7.8.5
   CDP-1,2-dihexadec-9-enoylglycerol + Glycerol 3-phosphate -> CMP + H+ + Phosphatidylglycerophosphate (dihexadec-9-enoyl, n-C16:1)  (cytosol)
   Genes: NL_bin_6_GM001344
   MetaNetX MNXR102594

33. Lysophospholipase L2 (2-acylglycerophosphoglycerol, n-C12:0) (LPLIPAL2G120)
   2-Acyl-sn-glycero-3-phosphoglycerol (n-C12:0) + H2O -> Dodecanoate (n-C12:0) + Glycerophosphoglycerol + H+  (cytosol)
   MetaNetX MNXR101190

34. Glycerophosphodiester phosphodiesterase (Glycerophosphoglycerol) (GPDDA4), EC 3.1.4.46
   Glycerophosphoglycerol + H2O -> Glycerol 3-phosphate + Glycerol + H+  (cytosol)
   MetaNetX MNXR100413

35. Lysophospholipase L2 (2-acylglycerophosphoglycerol, n-C16:1) (LPLIPAL2G161)
   2-Acyl-sn-glycero-3-phosphoglycerol (n-C16:1) + H2O -> Glycerophosphoglycerol + H+ + Hexadecenoate (n-C16:1)  (cytosol)
   MetaNetX MNXR101194

36. Phosphatidylglycerol phosphate phosphatase (periplasm, n-C14:0) (PGPP120pp), EC 3.1.3.27
   H2O + Phosphatidylglycerophosphate (didodecanoyl, n-C12:0) -> Phosphatidylglycerol (didodecanoyl, n-C12:0) + Phosphate  (periplasm)
   MetaNetX MNXR102560

37. Phospholipase A1 (phosphatidylglycerol, n-C12:0) (periplasm) (PLIPA1G120pp)
   H2O + Phosphatidylglycerol (didodecanoyl, n-C12:0) -> 2-Acyl-sn-glycero-3-phosphoglycerol (n-C12:0) + Dodecanoate (n-C12:0) + H+  (periplasm)
   MetaNetX MNXR102981

38. Phosphatidylglycerol phosphate phosphatase (periplasm, n-C14:0) (PGPP140pp)
   H2O + Phosphatidylglycerophosphate (ditetradecanoyl, n-C14:0) -> Phosphatidylglycerol (ditetradecanoyl, n-C14:0) + Phosphate  (periplasm)
   MetaNetX MNXR102561

39. Cardiolipin synthase (periplasmic, n-C14:0) (CLPNS140pp)
   2 Phosphatidylglycerol (ditetradecanoyl, n-C14:0) <-> Cardiolipin (tetratetradecanoyl, n-C14:0) + Glycerol  (periplasm)
   MetaNetX MNXR96782

40. Cardiolipin hydrolase (periplasm, n-C14:0) (CLPNH140pp)
   Cardiolipin (tetratetradecanoyl, n-C14:0) + H2O -> H+ + 1,2-ditetradecanoyl-sn-glycerol 3-phosphate + Phosphatidylglycerol (ditetradecanoyl, n-C14:0)  (periplasm)
   MetaNetX MNXR96775

41. Phosphatidate phosphatase (periplasmic, n-C14:0) (PAPA140pp)
   H2O + 1,2-ditetradecanoyl-sn-glycerol 3-phosphate -> 1,2-Diacyl-sn-glycerol (ditetradecanoyl, n-C14:0) + Phosphate  (periplasm)
   MetaNetX MNXR102348

42. Phospholipase A1 (phosphatidylglycerol, n-C14:0) (periplasm) (PLIPA1G140pp)
   H2O + Phosphatidylglycerol (ditetradecanoyl, n-C14:0) -> 2-Acyl-sn-glycero-3-phosphoglycerol (n-C14:0) + H+ + Tetradecanoate (n-C14:0)  (periplasm)
   MetaNetX MNXR102982

43. Phosphatidylglycerol phosphate phosphatase (periplasm, n-C16:1) (PGPP161pp), EC 3.1.3.27
   H2O + Phosphatidylglycerophosphate (dihexadec-9-enoyl, n-C16:1) -> Phosphatidylglycerol (dihexadec-9-enoyl, n-C16:1) + Phosphate  (periplasm)
   MetaNetX MNXR102565

44. Phospholipase A1 (phosphatidylglycerol, n-C16:1) (periplasm) (PLIPA1G161pp)
   H2O + Phosphatidylglycerol (dihexadec-9-enoyl, n-C16:1) -> 2-Acyl-sn-glycero-3-phosphoglycerol (n-C16:1) + H+ + Hexadecenoate (n-C16:1)  (periplasm)
   MetaNetX MNXR102985

45. Phospholipase A1 (phosphatidylethanolamine, n-C12:0) (periplasm) (PLIPA1E120pp)
   H2O + Phosphatidylethanolamine (didodecanoyl, n-C12:0) -> 2-Acyl-sn-glycero-3-phosphoethanolamine (n-C12:0) + Dodecanoate (n-C12:0) + H+  (periplasm)
   MetaNetX MNXR102974

46. Phospholipase A1 (phosphatidylethanolamine, n-C14:0) (periplasm) (PLIPA1E140pp)
   H2O + Phosphatidylethanolamine (ditetradecanoyl, n-C14:0) -> 2-Acyl-sn-glycero-3-phosphoethanolamine (n-C14:0) + H+ + Tetradecanoate (n-C14:0)  (periplasm)
   MetaNetX MNXR102975

47. Phospholipase A1 (phosphatidylethanolamine, n-C14:1) (periplasm) (PLIPA1E141pp)
   H2O + Phosphatidylethanolamine (ditetradec-7-enoyl, n-C14:1) -> 2-Acyl-sn-glycero-3-phosphoethanolamine (n-C14:1) + H+ + Tetradecenoate (n-C14:1)  (periplasm)
   MetaNetX MNXR102976

48. Phospholipase A1 (phosphatidylethanolamine, n-C16:0) (periplasm) (PLIPA1E160pp), EC 3.1.1.32
   H2O + Phosphatidylethanolamine (dihexadecanoyl, n-C16:0) -> 2-Acyl-sn-glycero-3-phosphoethanolamine (n-C16:0) + H+ + Hexadecanoate (n-C16:0)  (periplasm)
   MetaNetX MNXR102977

49. Phospholipase A1 (phosphatidylethanolamine, n-C16:1) (periplasm) (PLIPA1E161pp)
   H2O + Phosphatidylethanolamine (dihexadec-9enoyl, n-C16:1) -> 2-Acyl-sn-glycero-3-phosphoethanolamine (n-C16:1) + H+ + Hexadecenoate (n-C16:1)  (periplasm)
   MetaNetX MNXR102978

50. Phospholipase A1 (phosphatidylethanolamine, n-C18:0) (periplasm) (PLIPA1E180pp), EC 3.1.1.32
   H2O + Phosphatidylethanolamine (dioctadecanoyl, n-C18:0) -> 2-Acyl-sn-glycero-3-phosphoethanolamine (n-C18:0) + H+ + Octadecanoate (n-C18:0)  (periplasm)
   MetaNetX MNXR102979

51. Phospholipase A1 (phosphatidylethanolamine, n-C18:1) (periplasm) (PLIPA1E181pp)
   H2O + Phosphatidylethanolamine (dioctadec-11-enoyl, n-C18:1) -> 2-Acyl-sn-glycero-3-phosphoethanolamine (n-C18:1) + H+ + Octadecenoate (n-C18:1)  (periplasm)
   MetaNetX MNXR102980

52. Phospholipase A1 (phosphatidylglycerol, n-C14:1) (periplasm) (PLIPA1G141pp)
   H2O + Phosphatidylglycerol (ditetradec-7-enoyl, n-C14:1) -> 2-Acyl-sn-glycero-3-phosphoglycerol (n-C14:1) + H+ + Tetradecenoate (n-C14:1)  (periplasm)
   MetaNetX MNXR102983

53. Phospholipase A1 (phosphatidylglycerol, n-C16:0) (periplasm) (PLIPA1G160pp)
   H2O + Phosphatidylglycerol (dihexadecanoyl, n-C16:0) -> 2-Acyl-sn-glycero-3-phosphoglycerol (n-C16:0) + H+ + Hexadecanoate (n-C16:0)  (periplasm)
   MetaNetX MNXR102984

54. Phospholipase A1 (phosphatidylglycerol, n-C18:0) (periplasm) (PLIPA1G180pp)
   H2O + Phosphatidylglycerol (dioctadecanoyl, n-C18:0) -> 2-Acyl-sn-glycero-3-phosphoglycerol (n-C18:0) + H+ + Octadecanoate (n-C18:0)  (periplasm)
   MetaNetX MNXR102986

55. Phospholipase A1 (phosphatidylglycerol, n-C18:1) (periplasm) (PLIPA1G181pp)
   H2O + Phosphatidylglycerol (dioctadec-11-enoyl, n-C18:1) -> 2-Acyl-sn-glycero-3-phosphoglycerol (n-C18:1) + H+ + Octadecenoate (n-C18:1)  (periplasm)
   MetaNetX MNXR102987